Pseudomonas_E_sp_S36_bc31_testmultiplegenomes (TheMEMOLab/SalmonMicrobialGenomeAtlas_SMGA): Methane metabolism
Organism: an organism or community that the file does not name
5 reactions and 4 genes.
The model file names no subsystems; reactions are grouped by the subsystem or pathway that their identifiers have in BiGG, VMH, KEGG or MetaCyc, so a group may be only a fragment of its pathway.

1. D Fructose 1 6 bisphosphate 1 phosphohydrolase, EC 3.1.3.11
   H2O + D-Fructose 1,6-bisphosphate => Phosphate + D-Fructose 6-phosphate  (cytosol)
   Genes: Pseudomonas_E_sp._S36_bc31__testmultiplegenomes.RAST.CDS.3791

2. D fructose 1 6 bisphosphate D glyceraldehyde 3 phosphate lyase glycerone phosphate forming, EC 4.1.2.13
   D-Fructose 1,6-bisphosphate <=> Dihydroxyacetone phosphate + Glyceraldehyde 3-phosphate  (cytosol)
   Genes: Pseudomonas_E_sp._S36_bc31__testmultiplegenomes.RAST.CDS.4677

3. S Formylglutathione hydrolase, EC 3.1.2.12
   H2O + S-Formylglutathione <=> H+ + Reduced glutathione + Formate  (cytosol)
   Genes: Pseudomonas_E_sp._S36_bc31__testmultiplegenomes.RAST.CDS.2944

4. S hydroxymethylglutathione synthase, EC 4.4.1.22
   Reduced glutathione + Formaldehyde <=> Hydroxymethylglutathione  (cytosol)
   Genes: unknown gene

5. S hydroxymethylglutathione dehydrogenase, EC 1.-.-.-, 1.1.1.284
   NAD+ + Hydroxymethylglutathione <=> H+ + NADH + S-Formylglutathione  (cytosol)
   Genes: Pseudomonas_E_sp._S36_bc31__testmultiplegenomes.RAST.CDS.2945

Genes: Pseudomonas_E_sp._S36_bc31__testmultiplegenomes.RAST.CDS.2944, Pseudomonas_E_sp._S36_bc31__testmultiplegenomes.RAST.CDS.3791, Pseudomonas_E_sp._S36_bc31__testmultiplegenomes.RAST.CDS.4677, Pseudomonas_E_sp._S36_bc31__testmultiplegenomes.RAST.CDS.2945